filtered-Reactions.tbl (DriesClose/Validation-PaRMMoSaHN): dTDP-L-rhamnose biosynthesis
Organism: an organism or community that the file does not name
4 reactions and 3 genes.

reaction | equation | compartment | EC | gene rule | PMID
dTTP:alpha-D-glucose-1-phosphate thymidylyltransferase | Glucose-1-phosphate + TTP <=> PPi + dTDPglucose | cytosol | 2.7.7.24 | KDHFCO_01090 | -
dTDPglucose 4,6-hydro-lyase | dTDPglucose => H2O + dTDP-4-oxo-6-deoxy-D-glucose | cytosol | 4.2.1.46 | KDHFCO_01105 | -
dTDP-6-deoxy-L-mannose:NADP+ 4-oxidoreductase | NADP + dTDP-rhamnose <=> H+ + NADPH + dTDP-4-oxo-L-rhamnose | cytosol | 1.1.1.133 | KDHFCO_01110 | -
dTDP-6-deoxy-L-mannose:NADP+ 4-oxidoreductase | NADP + GDP-L-rhamnose <=> H+ + NADPH + GDP-4-oxo-L-rhamnose | cytosol | 1.1.1.133 | KDHFCO_01110 | -